A KEGG organism pathway
Organism: Campylobacter jejuni subsp. jejuni 81116 (Prokaryotes > Bacteria > Campylobacterota > Campylobacter)
Projected from a reference pathway through KEGG orthologs, so not all of it need apply to this organism.

Reaction sequence 1
(1) L-Glutamate => L-Glutamyl-tRNA(Glu). tRNA(Glu) + L-Glutamate + ATP <=> L-Glutamyl-tRNA(Glu) + Diphosphate + AMP (R05578, EC 6.1.1.17, 6.1.1.24). Catalysed by glutamyl-tRNA synthetase: gltX2 (C8J_1231); nondiscriminating glutamyl-tRNA synthetase: gltX (C8J_0792).
(2) L-Glutamyl-tRNA(Glu) => (S)-4-Amino-5-oxopentanoate. L-Glutamyl-tRNA(Glu) + NADPH + H+ <=> (S)-4-Amino-5-oxopentanoate + tRNA(Glu) + NADP+ (R04109, EC 1.2.1.70). Catalysed by glutamyl-tRNA reductase: hemA (C8J_0503).
(3) (S)-4-Amino-5-oxopentanoate => 5-Aminolevulinate. 5-Aminolevulinate <=> (S)-4-Amino-5-oxopentanoate (R02272, EC 5.4.3.8). Catalysed by glutamate-1-semialdehyde 2,1-aminomutase: hemL (C8J_0800).
(4) 5-Aminolevulinate => Porphobilinogen. 2 5-Aminolevulinate <=> Porphobilinogen + 2 H2O (R00036, EC 4.2.1.24). Catalysed by porphobilinogen synthase: hemB (C8J_0932).
(5) Porphobilinogen => Hydroxymethylbilane. 4 Porphobilinogen + H2O <=> Hydroxymethylbilane + 4 Ammonia (R00084, EC 2.5.1.61). Catalysed by hydroxymethylbilane synthase: hemC (C8J_0506).
(6) Hydroxymethylbilane => Uroporphyrinogen III. Hydroxymethylbilane <=> Uroporphyrinogen III + H2O (R03165, EC 4.2.1.75). Catalysed by uroporphyrinogen-III synthase: C8J_1021.
(7) Uroporphyrinogen III => Coproporphyrinogen III. Uroporphyrinogen III <=> Coproporphyrinogen III + 4 CO2 (R03197, EC 4.1.1.37). Catalysed by uroporphyrinogen decarboxylase: hemE (C8J_1186).
(8) Coproporphyrinogen III => Protoporphyrinogen IX. Coproporphyrinogen III + 2 S-Adenosyl-L-methionine <=> Protoporphyrinogen IX + 2 CO2 + 2 L-Methionine + 2 5'-Deoxyadenosine (R06895, EC 1.3.98.3). Catalysed by oxygen-independent coproporphyrinogen III oxidase: hemN (C8J_0929).
(9) Protoporphyrinogen IX => Protoporphyrin. Protoporphyrinogen IX + 3 Acceptor <=> Protoporphyrin + 3 Reduced acceptor (R12605, EC 1.3.99.-). Catalysed by protoporphyrinogen IX oxidase: C8J_0338.
(10) Protoporphyrin => Heme. Protoporphyrin + Fe2+ <=> Heme + 2 H+ (R00310, EC 4.98.1.1). Catalysed by protoporphyrin/coproporphyrin ferrochelatase: hemH (C8J_0467).

Reaction sequence 2
(1) Malonyl-[acyl-carrier protein] => Malonyl-[acp] methyl ester. S-Adenosyl-L-methionine + Malonyl-[acyl-carrier protein] <=> S-Adenosyl-L-homocysteine + Malonyl-[acp] methyl ester (R09543, EC 2.1.1.197). Catalysed by malonyl-CoA O-methyltransferase: bioC (C8J_0281).
(2) Malonyl-[acp] methyl ester => 3-Ketoglutaryl-[acp] methyl ester. Malonyl-[acp] methyl ester + Malonyl-[acyl-carrier protein] <=> 3-Ketoglutaryl-[acp] methyl ester + CO2 + Acyl-carrier protein (R10115, EC 2.3.1.179). Catalysed by 3-oxoacyl-[acyl-carrier-protein] synthase II: fabF (C8J_0417).
(3) 3-Ketoglutaryl-[acp] methyl ester => 3-Hydroxyglutaryl-[acp] methyl ester. 3-Ketoglutaryl-[acp] methyl ester + NADPH + H+ <=> 3-Hydroxyglutaryl-[acp] methyl ester + NADP+ (R10116, EC 1.1.1.100). Catalysed by 3-oxoacyl-[acyl-carrier protein] reductase: fabG (C8J_0410).
(4) 3-Hydroxyglutaryl-[acp] methyl ester => Enoylglutaryl-[acp] methyl ester. 3-Hydroxyglutaryl-[acp] methyl ester <=> Enoylglutaryl-[acp] methyl ester + H2O (R10117, EC 4.2.1.59). Catalysed by 3-hydroxyacyl-[acyl-carrier-protein] dehydratase: fabZ (C8J_0250).
(5) Enoylglutaryl-[acp] methyl ester => Glutaryl-[acp] methyl ester. Enoylglutaryl-[acp] methyl ester + NADPH + H+ <=> Glutaryl-[acp] methyl ester + NADP+ (R10118, EC 1.3.1.10). Catalysed by enoyl-[acyl-carrier protein] reductase I: fabI (C8J_1314).
(6) Glutaryl-[acp] methyl ester => 3-Ketopimeloyl-[acp] methyl ester. Glutaryl-[acp] methyl ester + Malonyl-[acyl-carrier protein] <=> 3-Ketopimeloyl-[acp] methyl ester + CO2 + Acyl-carrier protein (R10119, EC 2.3.1.179). Catalysed by 3-oxoacyl-[acyl-carrier-protein] synthase II: fabF.
(7) 3-Ketopimeloyl-[acp] methyl ester => 3-Hydroxypimeloyl-[acp] methyl ester. 3-Ketopimeloyl-[acp] methyl ester + NADPH + H+ <=> 3-Hydroxypimeloyl-[acp] methyl ester + NADP+ (R10120, EC 1.1.1.100). Catalysed by 3-oxoacyl-[acyl-carrier protein] reductase: fabG.
(8) 3-Hydroxypimeloyl-[acp] methyl ester => Enoylpimeloyl-[acp] methyl ester. 3-Hydroxypimeloyl-[acp] methyl ester <=> Enoylpimeloyl-[acp] methyl ester + H2O (R10121, EC 4.2.1.59). Catalysed by 3-hydroxyacyl-[acyl-carrier-protein] dehydratase: fabZ.
(9) Enoylpimeloyl-[acp] methyl ester => Pimeloyl-[acyl-carrier protein] methyl ester. Enoylpimeloyl-[acp] methyl ester + NADPH + H+ <=> Pimeloyl-[acyl-carrier protein] methyl ester + NADP+ (R10122, EC 1.3.1.10). Catalysed by enoyl-[acyl-carrier protein] reductase I: fabI.
(10) Pimeloyl-[acyl-carrier protein] methyl ester => Pimeloyl-[acyl-carrier protein]. Pimeloyl-[acyl-carrier protein] methyl ester + H2O <=> Pimeloyl-[acyl-carrier protein] + Methanol (R09725, EC 3.1.1.85). Catalysed by pimeloyl-[acyl-carrier protein] methyl ester esterase: C8J_0282.

Reaction sequence 3
(1) UMP <=> UDP. ATP + UMP <=> ADP + UDP (R00158, EC 2.7.4.22). Catalysed by uridylate kinase: pyrH (C8J_1218).
(2) UDP <=> UTP. ATP + UDP <=> ADP + UTP (R00156, EC 2.7.4.6). Catalysed by nucleoside-diphosphate kinase: ndk (C8J_0309).
(3) UTP => CTP. ATP + UTP + Ammonia <=> ADP + Orthophosphate + CTP (R00571, EC 6.3.4.2). Catalysed by CTP synthase: pyrG (C8J_0026). Alternatively: ATP + UTP + L-Glutamine + H2O <=> ADP + Orthophosphate + CTP + L-Glutamate (R00573, EC 6.3.4.2). Catalysed by CTP synthase: pyrG.
(4) CTP <=> CDP. ATP + CDP <=> ADP + CTP (R00570, EC 2.7.4.6). Catalysed by nucleoside-diphosphate kinase: ndk.

Reaction sequence 4
(1) Pantothenate => D-4'-Phosphopantothenate. ATP + Pantothenate <=> ADP + D-4'-Phosphopantothenate (R03018, EC 2.7.1.33). Catalysed by type III pantothenate kinase: C8J_0369.
(2) D-4'-Phosphopantothenate => (R)-4'-Phosphopantothenoyl-L-cysteine. CTP + D-4'-Phosphopantothenate + L-Cysteine <=> CMP + Diphosphate + (R)-4'-Phosphopantothenoyl-L-cysteine (R04231, EC 6.3.2.5). Catalysed by phosphopantothenoylcysteine decarboxylase / phosphopantothenate---cysteine ligase: dfp (C8J_0769).
(3) (R)-4'-Phosphopantothenoyl-L-cysteine => Pantetheine 4'-phosphate. (R)-4'-Phosphopantothenoyl-L-cysteine <=> Pantetheine 4'-phosphate + CO2 (R03269, EC 4.1.1.36). Catalysed by phosphopantothenoylcysteine decarboxylase / phosphopantothenate---cysteine ligase: dfp.
(4) Pantetheine 4'-phosphate => Dephospho-CoA. ATP + Pantetheine 4'-phosphate <=> Diphosphate + Dephospho-CoA (R03035, EC 2.7.7.3). Catalysed by pantetheine-phosphate adenylyltransferase: kdtB (C8J_0718).
(5) Dephospho-CoA => CoA. ATP + Dephospho-CoA <=> ADP + CoA (R00130, EC 2.7.1.24). Catalysed by dephospho-CoA kinase: C8J_1429.

Reaction sequence 5
(1) Pimeloyl-[acyl-carrier protein] => 8-Amino-7-oxononanoate. Pimeloyl-[acyl-carrier protein] + L-Alanine <=> 8-Amino-7-oxononanoate + Acyl-carrier protein + CO2 (R10124, EC 2.3.1.47). Catalysed by 8-amino-7-oxononanoate synthase: bioF (C8J_0283).
(2) New starting compound: Pimeloyl-CoA => 8-Amino-7-oxononanoate. Pimeloyl-CoA + L-Alanine <=> 8-Amino-7-oxononanoate + CoA + CO2 (R03210, EC 2.3.1.47). Catalysed by 8-amino-7-oxononanoate synthase: bioF.
(3) 8-Amino-7-oxononanoate => 7,8-Diaminononanoate. S-Adenosyl-L-methionine + 8-Amino-7-oxononanoate <=> S-Adenosyl-4-methylthio-2-oxobutanoate + 7,8-Diaminononanoate (R03231, EC 2.6.1.62). Catalysed by adenosylmethionine---8-amino-7-oxononanoate aminotransferase: bioA (C8J_0284).
(4) 7,8-Diaminononanoate => Dethiobiotin. ATP + 7,8-Diaminononanoate + CO2 <=> ADP + Orthophosphate + Dethiobiotin (R03182, EC 6.3.3.3). Catalysed by dethiobiotin synthetase: bioD (C8J_0285).
(5) Dethiobiotin => Biotin. Dethiobiotin + Sulfur donor + 2 S-Adenosyl-L-methionine + 2 e- + 2 H+ <=> Biotin + 2 L-Methionine + 2 5'-Deoxyadenosine (R01078, EC 2.8.1.6). Catalysed by biotin synthase: bioB (C8J_1582).

Reaction sequence 6
(1) GTP => (8S)-3',8-Cyclo-7,8-dihydroguanosine 5'-triphosphate. GTP + S-Adenosyl-L-methionine + Reduced acceptor <=> (8S)-3',8-Cyclo-7,8-dihydroguanosine 5'-triphosphate + 5'-Deoxyadenosine + L-Methionine + Acceptor (R09394, EC 4.1.99.22). Catalysed by GTP 3',8-cyclase: moaA (C8J_0158).
(2) (8S)-3',8-Cyclo-7,8-dihydroguanosine 5'-triphosphate => Precursor Z. (8S)-3',8-Cyclo-7,8-dihydroguanosine 5'-triphosphate + H2O <=> Precursor Z + Diphosphate (R11372, EC 4.6.1.17). Catalysed by cyclic pyranopterin monophosphate synthase: moaC (C8J_0229).
(3) Precursor Z => Molybdopterin. Precursor Z + 2 Thiocarboxy-[sulfur-carrier protein] <=> Molybdopterin + 2 Sulfur-carrier protein (R09395, EC 2.8.1.12). Catalysed by molybdopterin synthase catalytic subunit: C8J_1421.
(4) Molybdopterin => Adenylated molybdopterin. ATP + Molybdopterin <=> Diphosphate + Adenylated molybdopterin (R09726, EC 2.7.7.75). Catalysed by molybdopterin adenylyltransferase: mog (C8J_0692).
(5) Adenylated molybdopterin => Molybdoenzyme molybdenum cofactor. Adenylated molybdopterin + Molybdate <=> Molybdoenzyme molybdenum cofactor + AMP + H2O (R09735, EC 2.10.1.1). Catalysed by molybdopterin molybdotransferase: C8J_0804, moeA2 (C8J_1422).

Reaction sequence 7
(1) Chorismate => 3-[(1-Carboxyvinyl)oxy]benzoate. Chorismate <=> 3-[(1-Carboxyvinyl)oxy]benzoate + H2O (R10666, EC 4.2.1.151). Catalysed by chorismate dehydratase: C8J_1228.
(2) 3-[(1-Carboxyvinyl)oxy]benzoate => 6-Amino-6-deoxyfutalosine. S-Adenosyl-L-methionine + 3-[(1-Carboxyvinyl)oxy]benzoate + H2O <=> 6-Amino-6-deoxyfutalosine + L-Methionine + HCO3- (R10667, EC 2.5.1.120). Catalysed by aminodeoxyfutalosine synthase: C8J_1287.
(3) 6-Amino-6-deoxyfutalosine => Dehypoxanthine futalosine. 6-Amino-6-deoxyfutalosine + H2O <=> Dehypoxanthine futalosine + Adenine (R10668, EC 3.2.2.30). Catalysed by adenosylhomocysteine/aminodeoxyfutalosine nucleosidase: pfs (C8J_0110).
(4) Dehypoxanthine futalosine => Cyclic dehypoxanthine futalosine. Dehypoxanthine futalosine + S-Adenosyl-L-methionine <=> Cyclic dehypoxanthine futalosine + 5'-Deoxyadenosine + L-Methionine (R08588, EC 1.21.98.1). Catalysed by cyclic dehypoxanthinyl futalosine synthase: C8J_0435.
(5) Cyclic dehypoxanthine futalosine => 1,4-Dihydroxy-6-naphthoate. Cyclic dehypoxanthine futalosine <=> 1,4-Dihydroxy-6-naphthoate + Glycerone (R08589, EC 4.1.99.29). Catalysed by 5,8-dihydroxy-2-naphthoate synthase: C8J_1575.

Reaction sequence 8
(1) IMP => N6-(1,2-Dicarboxyethyl)-AMP. GTP + IMP + L-Aspartate <=> GDP + Orthophosphate + N6-(1,2-Dicarboxyethyl)-AMP (R01135, EC 6.3.4.4). Catalysed by adenylosuccinate synthase: purA (C8J_1403).
(2) N6-(1,2-Dicarboxyethyl)-AMP => AMP. N6-(1,2-Dicarboxyethyl)-AMP <=> Fumarate + AMP (R01083, EC 4.3.2.2). Catalysed by adenylosuccinate lyase: purB (C8J_0022).
(3) AMP => ADP. ATP + AMP <=> 2 ADP (R00127, EC 2.7.4.3). Catalysed by adenylate kinase: adk (C8J_0598).
(4) ADP => ATP. ATP + NDP <=> ADP + Nucleoside triphosphate (R00331, EC 2.7.4.6). Catalysed by nucleoside-diphosphate kinase: ndk.

Reaction sequence 9 (genes listed for only part of it)
(1) GTP => 2,5-Diamino-6-(5-phospho-D-ribosylamino)pyrimidin-4(3H)-one. GTP + 4 H2O <=> Formate + 2,5-Diamino-6-(5-phospho-D-ribosylamino)pyrimidin-4(3H)-one + 2 Orthophosphate (R00425, EC 3.5.4.25). Catalysed by GTP cyclohydrolase II: ribA (C8J_0933); 3,4-dihydroxy 2-butanone 4-phosphate synthase / GTP cyclohydrolase II: ribB (C8J_0534).
(2) 2,5-Diamino-6-(5-phospho-D-ribosylamino)pyrimidin-4(3H)-one => 5-Amino-6-(5'-phosphoribosylamino)uracil. 2,5-Diamino-6-(5-phospho-D-ribosylamino)pyrimidin-4(3H)-one + H2O <=> 5-Amino-6-(5'-phosphoribosylamino)uracil + Ammonia (R03459, EC 3.5.4.26). Catalysed by diaminohydroxyphosphoribosylaminopyrimidine deaminase / 5-amino-6-(5-phosphoribosylamino)uracil reductase: ribD (C8J_1524).
(3) 5-Amino-6-(5'-phosphoribosylamino)uracil => 5-Amino-6-(5'-phospho-D-ribitylamino)uracil. 5-Amino-6-(5'-phospho-D-ribitylamino)uracil + NADP+ <=> 5-Amino-6-(5'-phosphoribosylamino)uracil + NADPH + H+ (R03458, EC 1.1.1.193). Catalysed by diaminohydroxyphosphoribosylaminopyrimidine deaminase / 5-amino-6-(5-phosphoribosylamino)uracil reductase: ribD.
(4) 5-Amino-6-(5'-phospho-D-ribitylamino)uracil => 5-Amino-6-(1-D-ribitylamino)uracil. Reaction R07280. No gene is listed for this step.
(5) New starting compound: D-Ribulose 5-phosphate => L-3,4-Dihydroxybutan-2-one 4-phosphate. D-Ribulose 5-phosphate <=> L-3,4-Dihydroxybutan-2-one 4-phosphate + Formate (R07281, EC 4.1.99.12). Catalysed by 3,4-dihydroxy 2-butanone 4-phosphate synthase / GTP cyclohydrolase II: ribB.
(6) 5-Amino-6-(1-D-ribitylamino)uracil + L-3,4-Dihydroxybutan-2-one 4-phosphate => 6,7-Dimethyl-8-(D-ribityl)lumazine. 5-Amino-6-(1-D-ribitylamino)uracil + L-3,4-Dihydroxybutan-2-one 4-phosphate <=> 6,7-Dimethyl-8-(D-ribityl)lumazine + 2 H2O + Orthophosphate (R04457, EC 2.5.1.78). Catalysed by 6,7-dimethyl-8-ribityllumazine synthase: ribH (C8J_0358).
(7) 6,7-Dimethyl-8-(D-ribityl)lumazine => Riboflavin. 2 6,7-Dimethyl-8-(D-ribityl)lumazine <=> Riboflavin + 5-Amino-6-(1-D-ribitylamino)uracil (R00066, EC 2.5.1.9). Catalysed by riboflavin synthase: ribE (C8J_1161).
(8) Riboflavin => FMN. ATP + Riboflavin <=> ADP + FMN (R00549, EC 2.7.1.26). Catalysed by riboflavin kinase / FMN adenylyltransferase: ribF (C8J_0551).
(9) FMN => FAD. ATP + FMN <=> Diphosphate + FAD (R00161, EC 2.7.7.2). Catalysed by riboflavin kinase / FMN adenylyltransferase: ribF.

Reaction sequence 10 (genes listed for only part of it)
(1) Sulfur-carrier protein => Adenylyl-[sulfur-carrier protein]. Sulfur-carrier protein + ATP <=> Adenylyl-[sulfur-carrier protein] + Diphosphate (R07459, EC 2.7.7.73). Catalysed by sulfur carrier protein ThiS adenylyltransferase: moeB (C8J_0983).
(2) Adenylyl-[sulfur-carrier protein] => Thiocarboxy-[sulfur-carrier protein]. Reaction R07461. No gene is listed for this step.
(3) New starting compound: L-Tyrosine => Iminoglycine. L-Tyrosine + S-Adenosyl-L-methionine + Reduced acceptor <=> Iminoglycine + 4-Cresol + 5'-Deoxyadenosine + L-Methionine + Acceptor (R10246, EC 4.1.99.19). Catalysed by 2-iminoacetate synthase: thiH (C8J_0981).
(4) 1-Deoxy-D-xylulose 5-phosphate + Iminoglycine + Thiocarboxy-[sulfur-carrier protein] => 2-[(2R,5Z)-2-Carboxy-4-methylthiazol-5(2H)-ylidene]ethyl phosphate. 1-Deoxy-D-xylulose 5-phosphate + Iminoglycine + Thiocarboxy-[sulfur-carrier protein] <=> 2-[(2R,5Z)-2-Carboxy-4-methylthiazol-5(2H)-ylidene]ethyl phosphate + Sulfur-carrier protein + 2 H2O (R10247, EC 2.8.1.10). Catalysed by thiazole synthase: thiG (C8J_0982).
(5) 2-[(2R,5Z)-2-Carboxy-4-methylthiazol-5(2H)-ylidene]ethyl phosphate => 2-(2-Carboxy-4-methylthiazol-5-yl)ethyl phosphate. Reaction R09977. No gene is listed for this step.
(6) New starting compound: Aminoimidazole ribotide => 4-Amino-2-methyl-5-(phosphooxymethyl)pyrimidine. Aminoimidazole ribotide + S-Adenosyl-L-methionine <=> 4-Amino-2-methyl-5-(phosphooxymethyl)pyrimidine + 5'-Deoxyadenosine + L-Methionine + Formate + CO (R03472, EC 4.1.99.17). Catalysed by phosphomethylpyrimidine synthase: thiC (C8J_0426).
(7) 4-Amino-2-methyl-5-(phosphooxymethyl)pyrimidine => 4-Amino-5-hydroxymethyl-2-methylpyrimidine diphosphate. ATP + 4-Amino-2-methyl-5-(phosphooxymethyl)pyrimidine <=> ADP + 4-Amino-5-hydroxymethyl-2-methylpyrimidine diphosphate (R04509, EC 2.7.4.7). Catalysed by hydroxymethylpyrimidine/phosphomethylpyrimidine kinase: thiD (C8J_1023).
(8) 4-Amino-5-hydroxymethyl-2-methylpyrimidine diphosphate + 2-(2-Carboxy-4-methylthiazol-5-yl)ethyl phosphate => Thiamin monophosphate. 4-Amino-5-hydroxymethyl-2-methylpyrimidine diphosphate + 2-(2-Carboxy-4-methylthiazol-5-yl)ethyl phosphate <=> Thiamin monophosphate + Diphosphate + CO2 (R10712, EC 2.5.1.3). Catalysed by thiamine-phosphate pyrophosphorylase: C8J_0980, thiE (C8J_1022).
(9) Thiamin monophosphate => Thiamin diphosphate. ATP + Thiamin monophosphate <=> ADP + Thiamin diphosphate (R00617, EC 2.7.4.16). Catalysed by thiamine-monophosphate kinase: C8J_1364.

Reaction sequence 11
(1) L-Glutamine => Carbamoyl phosphate. 2 ATP + L-Glutamine + HCO3- + H2O <=> 2 ADP + Orthophosphate + L-Glutamate + Carbamoyl phosphate (R00575, EC 6.3.5.5). Catalysed by carbamoyl-phosphate synthase large subunit: carB (C8J_0255); carbamoyl-phosphate synthase small subunit: carA (C8J_1399).
(2) Carbamoyl phosphate => N-Carbamoyl-L-aspartate. Carbamoyl phosphate + L-Aspartate <=> Orthophosphate + N-Carbamoyl-L-aspartate (R01397, EC 2.1.3.2). Catalysed by aspartate carbamoyltransferase catalytic subunit: pyrB (C8J_1039).
(3) N-Carbamoyl-L-aspartate => (S)-Dihydroorotate. (S)-Dihydroorotate + H2O <=> N-Carbamoyl-L-aspartate (R01993, EC 3.5.2.3). Catalysed by dihydroorotase: pyrC (C8J_0236), C8J_1139.
(4) (S)-Dihydroorotate => Orotate. (S)-Dihydroorotate + Quinone <=> Orotate + Hydroquinone (R01868, EC 1.3.5.2). Catalysed by dihydroorotate dehydrogenase: pyrD (C8J_0755).
(5) Orotate + 5-Phospho-alpha-D-ribose 1-diphosphate => Orotidine 5'-phosphate. Orotidine 5'-phosphate + Diphosphate <=> Orotate + 5-Phospho-alpha-D-ribose 1-diphosphate (R01870, EC 2.4.2.10). Catalysed by orotate phosphoribosyltransferase: pyrE (C8J_0211).
(6) Orotidine 5'-phosphate => UMP. Orotidine 5'-phosphate <=> UMP + CO2 (R00965, EC 4.1.1.23). Catalysed by orotidine-5'-phosphate decarboxylase: C8J_0356.

Reaction sequence 12 (genes listed for only part of it)
(1) L-Valine <=> 3-Methyl-2-oxobutanoic acid. L-Valine + 2-Oxoglutarate <=> 3-Methyl-2-oxobutanoic acid + L-Glutamate (R01214, EC 2.6.1.42). Catalysed by branched-chain amino acid aminotransferase: ilvE (C8J_0246).
(2) 3-Methyl-2-oxobutanoic acid => 2-Dehydropantoate. 5,10-Methylenetetrahydrofolate + 3-Methyl-2-oxobutanoic acid + H2O <=> Tetrahydrofolate + 2-Dehydropantoate (R01226, EC 2.1.2.11). Catalysed by 3-methyl-2-oxobutanoate hydroxymethyltransferase: panB (C8J_0275).
(3) 2-Dehydropantoate => (R)-Pantoate. Reaction R02472. No gene is listed for this step.
(4) New starting compound: L-Aspartate => beta-Alanine. L-Aspartate <=> beta-Alanine + CO2 (R00489, EC 4.1.1.11). Catalysed by aspartate 1-decarboxylase: panD (C8J_0273).
(5) (R)-Pantoate + beta-Alanine => Pantothenate. ATP + (R)-Pantoate + beta-Alanine <=> AMP + Diphosphate + Pantothenate (R02473, EC 6.3.2.1). Catalysed by pantoate--beta-alanine ligase: panC (C8J_0274).

Reaction sequence 13 (genes listed for only part of it)
(1) D-Erythrose 4-phosphate <=> 4-Phospho-D-erythronate. Reaction R01825. No gene is listed for this step.
(2) 4-Phospho-D-erythronate <=> 2-Oxo-3-hydroxy-4-phosphobutanoate. Reaction R04210. No gene is listed for this step.
(3) 2-Oxo-3-hydroxy-4-phosphobutanoate <=> O-Phospho-4-hydroxy-L-threonine. O-Phospho-4-hydroxy-L-threonine + 2-Oxoglutarate <=> 2-Oxo-3-hydroxy-4-phosphobutanoate + L-Glutamate (R05085, EC 2.6.1.52). Catalysed by phosphoserine aminotransferase: serC (C8J_0303).
(4) O-Phospho-4-hydroxy-L-threonine => 2-Amino-3-oxo-4-phosphonooxybutyrate. O-Phospho-4-hydroxy-L-threonine + NAD+ <=> 2-Amino-3-oxo-4-phosphonooxybutyrate + NADH + H+ (R05681, EC 1.1.1.262). Catalysed by 4-hydroxythreonine-4-phosphate dehydrogenase: pdxA (C8J_1182).
(5) 2-Amino-3-oxo-4-phosphonooxybutyrate => 3-Amino-2-oxopropyl phosphate. 2-Amino-3-oxo-4-phosphonooxybutyrate <=> 3-Amino-2-oxopropyl phosphate + CO2 (R07406, EC 1.1.1.262). Catalysed by 4-hydroxythreonine-4-phosphate dehydrogenase: pdxA.
(6) 3-Amino-2-oxopropyl phosphate => Pyridoxine phosphate. 3-Amino-2-oxopropyl phosphate + 1-Deoxy-D-xylulose 5-phosphate <=> Pyridoxine phosphate + Orthophosphate + 2 H2O (R05838, EC 2.6.99.2). Catalysed by pyridoxine 5-phosphate synthase: pdxJ (C8J_1181).
(7) Pyridoxine phosphate => Pyridoxal phosphate. Reaction R00278. No gene is listed for this step.

Reaction sequence 14 (genes listed for only part of it)
(1) Tetrahydrofolate => 5,10-Methylenetetrahydrofolate. 5,10-Methylenetetrahydrofolate + Glycine + H2O <=> Tetrahydrofolate + L-Serine (R00945, EC 2.1.2.1). Catalysed by glycine hydroxymethyltransferase: glyA (C8J_0377).
(2) 5,10-Methylenetetrahydrofolate <=> 5,10-Methenyltetrahydrofolate. 5,10-Methylenetetrahydrofolate + NADP+ <=> 5,10-Methenyltetrahydrofolate + NADPH (R01220, EC 1.5.1.5). Catalysed by methylenetetrahydrofolate dehydrogenase (NADP+) / methenyltetrahydrofolate cyclohydrolase: folD (C8J_0802).
(3) 5,10-Methenyltetrahydrofolate <=> 10-Formyltetrahydrofolate. 5,10-Methenyltetrahydrofolate + H2O <=> 10-Formyltetrahydrofolate + H+ (R01655, EC 3.5.4.9). Catalysed by methylenetetrahydrofolate dehydrogenase (NADP+) / methenyltetrahydrofolate cyclohydrolase: folD.
(4) 10-Formyltetrahydrofolate => Tetrahydrofolate. Reaction R00943. No gene is listed for this step.

Further reactions
* Demethylmenaquinol => Menaquinol. Demethylmenaquinol + S-Adenosyl-L-methionine <=> Menaquinol + S-Adenosyl-L-homocysteine (R09736, EC 2.1.1.163). Catalysed by demethylmenaquinone methyltransferase / 2-methoxy-6-polyprenyl-1,4-benzoquinol methylase: ubiE (C8J_0301).
* 4-Hydroxybenzoate + all-trans-Polyprenyl diphosphate => 4-Hydroxy-3-polyprenylbenzoate. all-trans-Polyprenyl diphosphate + 4-Hydroxybenzoate <=> 4-Hydroxy-3-polyprenylbenzoate + Diphosphate (R05000, EC 2.5.1.39). Catalysed by 4-hydroxybenzoate polyprenyltransferase: C8J_0161.
* 4-Hydroxy-3-polyprenylbenzoate => 2-Polyprenylphenol. 2-Polyprenylphenol + CO2 <=> 4-Hydroxy-3-polyprenylbenzoate (R04985, EC 4.1.1.98). Catalysed by 4-hydroxy-3-polyprenylbenzoate decarboxylase: C8J_0507; flavin prenyltransferase: C8J_0719.
* 2-Methoxy-6-all-trans-polyprenyl-1,4-benzoquinol => 5-Methoxy-2-methyl-3-(all-trans-polyprenyl)benzene-1,4-diol. S-Adenosyl-L-methionine + 2-Methoxy-6-all-trans-polyprenyl-1,4-benzoquinol <=> S-Adenosyl-L-homocysteine + 5-Methoxy-2-methyl-3-(all-trans-polyprenyl)benzene-1,4-diol (R09737, EC 2.1.1.201). Catalysed by demethylmenaquinone methyltransferase / 2-methoxy-6-polyprenyl-1,4-benzoquinol methylase: ubiE.
* Coproporphyrin III => Fe-coproporphyrin III. Fe-coproporphyrin III + 2 H+ <=> Coproporphyrin III + Fe2+ (R11329, EC 4.99.1.9). Catalysed by protoporphyrin/coproporphyrin ferrochelatase: hemH.
* Nicotinate D-ribonucleotide => Deamino-NAD+. ATP + Nicotinate D-ribonucleotide <=> Diphosphate + Deamino-NAD+ (R03005, EC 2.7.7.18). Catalysed by nicotinate-nucleotide adenylyltransferase: C8J_1318.
* Deamino-NAD+ => NAD+. ATP + Deamino-NAD+ + Ammonia <=> AMP + Diphosphate + NAD+ (R00189, EC 6.3.1.5). Catalysed by NAD+ synthase: nadE (C8J_0761).
* 7,8-Dihydroneopterin => 6-(Hydroxymethyl)-7,8-dihydropterin. 7,8-Dihydroneopterin <=> Glycolaldehyde + 6-(Hydroxymethyl)-7,8-dihydropterin (R03504, EC 4.1.2.25). Catalysed by 7,8-dihydroneopterin aldolase/epimerase/oxygenase: C8J_0333.
* 6-(Hydroxymethyl)-7,8-dihydropterin => Dihydropteroate. 6-(Hydroxymethyl)-7,8-dihydropterin + 4-Aminobenzoate <=> Dihydropteroate + H2O (R03066, EC 2.5.1.15). Catalysed by dihydropteroate synthase: folP (C8J_0547).
* 6-Hydroxymethyl-7,8-dihydropterin diphosphate => Dihydropteroate. 6-Hydroxymethyl-7,8-dihydropterin diphosphate + 4-Aminobenzoate <=> Diphosphate + Dihydropteroate (R03067, EC 2.5.1.15). Catalysed by dihydropteroate synthase: folP.
* Dihydropteroate => Dihydrofolate. ATP + Dihydropteroate + L-Glutamate <=> ADP + Orthophosphate + Dihydrofolate (R02237, EC 6.3.2.12, 6.3.2.17). Catalysed by dihydrofolate synthase / folylpolyglutamate synthase: folC (C8J_1029).
* D-Glucose 1-phosphate => UDP-glucose. UTP + D-Glucose 1-phosphate <=> Diphosphate + UDP-glucose (R00289, EC 2.7.7.9). Catalysed by UTP--glucose-1-phosphate uridylyltransferase: galU (C8J_1435).
* UDP-glucose => UDP-glucuronate. UDP-glucose + H2O + 2 NAD+ <=> UDP-glucuronate + 2 NADH + 2 H+ (R00286, EC 1.1.1.22). Catalysed by UDPglucose 6-dehydrogenase: C8J_1345.
* 6-Amino-6-deoxyfutalosine => Futalosine. 6-Amino-6-deoxyfutalosine + H2O <=> Futalosine + Ammonia (R10695, EC 3.5.4.40). Catalysed by aminodeoxyfutalosine deaminase: C8J_0060.
* 8-Amino-7-(carboxyamino)nonanoate => Dethiobiotin. 8-Amino-7-(carboxyamino)nonanoate + ATP <=> Dethiobiotin + ADP + Orthophosphate (R12934, EC 6.3.3.3). Catalysed by dethiobiotin synthetase: bioD.
* Chorismate => 4-Amino-4-deoxychorismate. Chorismate + L-Glutamine <=> 4-Amino-4-deoxychorismate + L-Glutamate (R01716, EC 2.6.1.85). Catalysed by para-aminobenzoate synthetase component II: pabA (C8J_0808); para-aminobenzoate synthetase / 4-amino-4-deoxychorismate lyase: pabB (C8J_0809).
* 4-Amino-4-deoxychorismate => 4-Aminobenzoate. 4-Amino-4-deoxychorismate <=> 4-Aminobenzoate + Pyruvate (R05553, EC 4.1.3.38). Catalysed by para-aminobenzoate synthetase / 4-amino-4-deoxychorismate lyase: pabB.
* GTP => 7,8-Dihydroneopterin 3'-triphosphate. GTP + H2O <=> 7,8-Dihydroneopterin 3'-triphosphate + Formate (R00424, EC 3.5.4.16). Catalysed by GTP cyclohydrolase IA: folE (C8J_0183); GTP cyclohydrolase I: C8J_0672.
* 7,8-Dihydroneopterin 3'-triphosphate => 6-Pyruvoyltetrahydropterin. 7,8-Dihydroneopterin 3'-triphosphate <=> 6-Pyruvoyltetrahydropterin + Triphosphate (R04286, EC 4.2.3.12). Catalysed by 6-pyruvoyltetrahydropterin/6-carboxytetrahydropterin synthase: C8J_0156.
* 4-Methyl-5-(2-phosphooxyethyl)thiazole + 4-Amino-5-hydroxymethyl-2-methylpyrimidine diphosphate => Thiamin monophosphate. 4-Amino-5-hydroxymethyl-2-methylpyrimidine diphosphate + 4-Methyl-5-(2-phosphooxyethyl)thiazole <=> Diphosphate + Thiamin monophosphate (R03223, EC 2.5.1.3). Catalysed by thiamine-phosphate pyrophosphorylase: C8J_0980, thiE.
* NAD+ => NADP+. ATP + NAD+ <=> ADP + NADP+ (R00104, EC 2.7.1.23). Catalysed by NAD+ kinase: C8J_0600.
* Tetrahydrofolate <=> THF-L-glutamate. ATP + Tetrahydrofolate + L-Glutamate <=> ADP + Orthophosphate + THF-L-glutamate (R00942, EC 6.3.2.17). Catalysed by dihydrofolate synthase / folylpolyglutamate synthase: folC.
* Thiamine => 5-(2-Hydroxyethyl)-4-methylthiazole + 4-Amino-5-hydroxymethyl-2-methylpyrimidine. Thiamine + H2O <=> 4-Amino-5-hydroxymethyl-2-methylpyrimidine + 5-(2-Hydroxyethyl)-4-methylthiazole + H+ (R02133, EC 3.5.99.2). Catalysed by thiaminase (transcriptional activator TenA): C8J_0415.
* 4-Amino-5-hydroxymethyl-2-methylpyrimidine => 4-Amino-2-methyl-5-(phosphooxymethyl)pyrimidine. ATP + 4-Amino-5-hydroxymethyl-2-methylpyrimidine <=> ADP + 4-Amino-2-methyl-5-(phosphooxymethyl)pyrimidine (R03471, EC 2.7.1.49). Catalysed by hydroxymethylpyrimidine/phosphomethylpyrimidine kinase: thiD.
* L-Methionine => S-Adenosyl-L-methionine. Orthophosphate + Diphosphate + S-Adenosyl-L-methionine <=> ATP + L-Methionine + H2O (R00177, EC 2.5.1.6). Catalysed by S-adenosylmethionine synthetase: metK (C8J_1037).
* Nicotinate => Nicotinate D-ribonucleotide. Nicotinate D-ribonucleotide + Diphosphate + ADP + Orthophosphate <=> Nicotinate + 5-Phospho-alpha-D-ribose 1-diphosphate + ATP + H2O + H+ (R01724, EC 6.3.4.21). Catalysed by nicotinate phosphoribosyltransferase: C8J_0208.
* L-Cysteine => [Enzyme]-S-sulfanylcysteine. [Enzyme]-cysteine + L-Cysteine <=> [Enzyme]-S-sulfanylcysteine + L-Alanine (R07460, EC 2.8.1.7). Catalysed by cysteine desulfurase: C8J_0218.
* THF-polyglutamate <=> THF-polyglutamate. ATP + THF-polyglutamate(n) + L-Glutamate <=> ADP + Orthophosphate + THF-polyglutamate(n+1) (R04241, EC 6.3.2.17). Catalysed by dihydrofolate synthase / folylpolyglutamate synthase: folC.

Other genes on the map
* folK (C8J_0058): putative 2-amino-4-hydroxy-6-hydroxymethyldihydropteridine pyrophosphokinase [K00950; EC 2.7.6.3]

Name of this pathway: Biosynthesis of cofactors - Campylobacter jejuni subsp. jejuni 81116
KEGG pathway cju01240
Class: Pathway map

Modules complete in this genome
* Adenine ribonucleotide biosynthesis, IMP => ADP,ATP (M00049)
* Pyrimidine ribonucleotide biosynthesis, UMP => UDP/UTP,CDP/CTP (M00052)
* Coenzyme A biosynthesis, pantothenate => CoA (M00120)
* Heme biosynthesis, plants and bacteria, glutamate => heme (M00121)
* Biotin biosynthesis, pimeloyl-ACP/CoA => biotin (M00123)
* Pimeloyl-ACP biosynthesis, BioC-BioH pathway, malonyl-ACP => pimeloyl-ACP (M00572)
* Molybdenum cofactor biosynthesis, GTP => molybdenum cofactor (M00880)
* Menaquinone biosynthesis, modified futalosine pathway (M00931)
